2702.149 (emmamglass/Gardnerella_Pangenome): Exchange and demand reactions
Organism: Gardnerella vaginalis
45 reactions.

Boundary reactions, extracellular, both ways: 4MOP; FADH2; Tetrathionate; Fe2+; Mn2+; Manganese(IV) oxide; Ca2+; L-Histidine; 3MOP; K+; Na+; Dethiobiotin; TPP; Phosphatidylethanolamine; Co3+; Squalene 2,3-oxide; Mg; H+; Phosphate; methymenaquinol 7; O2; L-Alanine; L-Arginine; L-Asparagine; L-Aspartate; L-Cysteine; L-Glutamine; L-Glutamate; Glycine; L-Isoleucine; L-Leucine; L-Lysine; L-Methionine; L-Phenylalanine; L-Proline; L-Serine; L-Threonine; L-Tryptophan; L-Tyrosine; L-Valine; D-Glucose; Co2+; Cl-; Histidine.

Boundary reactions, cytosol, leaves the system: Biomass.